Redox Metabolism in an organism or community that the file does not name
Subsystem of SRR9275272.asm1 (Gibbons-Lab/2021_microbiome_course_data), a genome-scale metabolic model of an organism or community that the file does not name. It holds 5 reactions and 4 genes.
The model file names no subsystems; reactions are grouped by the subsystem or pathway that their identifiers have in BiGG, VMH, KEGG or MetaCyc, so a group may be only a fragment of its pathway.

- Formaldehyde + H2O + NAD+ -> Formate + 2 H+ + NADH in the cytosol. Aldehyde dehydrogenase  formaldehyde  NAD (EC 1.2.1.46), encoded by k141_54_279.
- 2 H+ [cytosol] + Menaquinol 8 [cytosol] + 0.5 O2 [cytosol] -> H2O [cytosol] + 2 H+ [extracellular space] + Menaquinone 8 [cytosol]. CYTBD2, encoded by k141_6_53.
- Ethanolamine + Reduced FMN + O2 -> Acetaldehyde + FMN C17H19N4O9P + Nitrite + 6 H+ in the cytosol. Nitronate Monooxygenase, encoded by k141_75_58.
- Carboxymycobactin T (R=8 carbon, final carbon is carboxyl group) [cytosol] + Iron (Fe3+) [extracellular space] -> Iron(III) chelated carboxymycobactin T (R=8 carbon, final carbon is carboxyl group) [cytosol]. CMCBTFL, encoded by k141_72_98.
- Iron(III) chelated carboxymycobactin T (R=8 carbon, final carbon is carboxyl group) -> Carboxymycobactin T (R=8 carbon, final carbon is carboxyl group) + Iron (Fe3+) + H+ in the cytosol. CMCBTFU, encoded by k141_72_98.

Genes: k141_54_279, k141_72_98, k141_6_53, k141_75_58